Alanine, aspartate and glutamate metabolism in an organism or community that the file does not name
Subsystem of SR_BR_Cellulose (itsamit/BovineGut), a genome-scale metabolic model of an organism or community that the file does not name. It holds 29 reactions and 42 genes.
The model file names no subsystems; reactions are grouped by the subsystem or pathway that their identifiers have in BiGG, VMH, KEGG or MetaCyc, so a group may be only a fragment of its pathway.

1. N-Acetyl-L-aspartate amidohydrolase (rxn00345_c0sr), EC 3.5.1.15
   N-Acetyl-L-aspartate + H2O ⇌ Acetate + L-Aspartate  (c0sr)
   Genes: fig|6666666.1104745.peg.328 or fig|6666666.1104745.peg.2776 or fig|6666666.1104745.peg.2492

2. L-Aspartate:2-oxoglutarate aminotransferase (rxn00260_c0sr), EC 2.6.1.1
   2-Oxoglutarate + L-Aspartate ⇌ L-Glutamate + Oxaloacetate  (c0sr)
   Genes: fig|6666666.1104745.peg.889 or fig|6666666.1104745.peg.1314 or fig|6666666.1104745.peg.2901 or fig|6666666.1104745.peg.2553

3. L-Glutamate:ammonia ligase (ADP-forming) (rxn00187_c0sr), EC 6.3.1.2
   ATP + NH3 + L-Glutamate → ADP + Phosphate + L-Glutamine + H+  (c0sr)
   Genes: fig|6666666.1104745.peg.906

4. L-Glutamine amidohydrolase (rxn00189_c0sr), EC 3.5.1.2, 3.5.1.38, 6.3.5.4
   H2O + L-Glutamine → NH3 + L-Glutamate  (c0sr)
   Genes: fig|6666666.1104745.peg.362

5. L-Glutamate:NADP+ oxidoreductase (deaminating) (rxn00184_c0sr), EC 1.4.1.3, 1.4.1.4
   H2O + NADP + L-Glutamate ⇌ NADPH + NH3 + 2-Oxoglutarate + H+  (c0sr)
   Genes: fig|6666666.1104745.peg.1262

6. L-Glutamate:NADP+ oxidoreductase (transaminating) (rxn00085_c0sr), EC 1.4.1.13
   NADP + 2 L-Glutamate ⇌ NADPH + 2-Oxoglutarate + L-Glutamine + H+  (c0sr)
   Genes: (fig|6666666.1104745.peg.1972) and (fig|6666666.1104745.peg.1973)

7. L-glutamine:D-fructose-6-phosphate isomerase (deaminating) (rxn00555_c0sr), EC 2.6.1.16
   L-Glutamine + D-fructose-6-phosphate ⇌ L-Glutamate + D-Glucosamine phosphate  (c0sr)

8. L glutamate 1 carboxy lyase 4 aminobutanoate forming (rxn00194_c0sr), EC 4.1.1.15
   L-Glutamate + H+ → GABA + CO2  (c0sr)
   Genes: fig|6666666.1104745.peg.1553 or fig|6666666.1104745.peg.694

9. L-Citrulline:L-aspartate ligase (AMP-forming) (rxn01434_c0sr), EC 6.3.4.5
   Citrulline + ATP + L-Aspartate ⇌ PPi + AMP + 2 H+ + L-Argininosuccinate  (c0sr)
   Genes: fig|6666666.1104745.peg.2879

10. 2 Nomega L argininosuccinate arginine lyase fumarate forming (rxn00802_c0sr), EC 4.3.2.1
   L-Argininosuccinate ⇌ L-Arginine + Fumarate  (c0sr)
   Genes: fig|6666666.1104745.peg.2880

11. L-Aspartate ammonia-lyase (rxn00347_c0sr), EC 3.5.1.38, 4.3.1.1
   L-Aspartate ⇌ NH3 + Fumarate  (c0sr)
   Genes: fig|6666666.1104745.peg.1791

12. L-Aspartate:ammonia ligase (AMP-forming) (rxn00340_c0sr), EC 6.3.1.1, 6.3.5.4
   ATP + NH3 + L-Aspartate → PPi + AMP + 2 H+ + L-Asparagine  (c0sr)

13. L-Asparagine amidohydrolase (rxn00342_c0sr), EC 3.5.1.1, 3.5.1.38
   H2O + L-Asparagine → NH3 + L-Aspartate  (c0sr)
   Genes: fig|6666666.1104745.peg.1341 or fig|6666666.1104745.peg.7

14. Carbon dioxide ammonia ligase ADP forming carbamate phosphorylating (rxn00113_c0sr), EC 6.3.4.16, 6.3.4.16-
   H2O + 2 ATP + CO2 + NH3 ⇌ Carbamoylphosphate + 2 ADP + Phosphate + 3 H+  (c0sr)
   Genes: fig|6666666.1104745.peg.1182

15. L-Alanine:NAD+ oxidoreductase (deaminating) (rxn00278_c0sr), EC 1.4.1.1
   H2O + NAD + L-Alanine ⇌ NADH + NH3 + Pyruvate + H+  (c0sr)
   Genes: fig|6666666.1104745.peg.2835

16. N-Acetyl-L-aspartate amidohydrolase (rxn00345_c0br), EC 3.5.1.15
   N-Acetyl-L-aspartate + H2O ⇌ Acetate + L-Aspartate  (c0br)
   Genes: fig|6666666.1104739.peg.375

17. L-Aspartic acid:oxygen oxidoreductase (deaminating) (rxn00262_c0br), EC 1.4.3.16, 1.4.3.2
   O2 + H2O + L-Aspartate → H2O2 + NH3 + Oxaloacetate  (c0br)
   Genes: fig|6666666.1104739.peg.541

18. L-Aspartate:2-oxoglutarate aminotransferase (rxn00260_c0br), EC 2.6.1.1
   2-Oxoglutarate + L-Aspartate ⇌ L-Glutamate + Oxaloacetate  (c0br)
   Genes: fig|6666666.1104739.peg.1601 or fig|6666666.1104739.peg.739 or fig|6666666.1104739.peg.1702 or fig|6666666.1104739.peg.744 or fig|6666666.1104739.peg.1002 or fig|6666666.1104739.peg.1310

19. L glutamine D fructose 6 phosphate isomerase deaminating (rxn00555_c0br), EC 2.6.1.16
   L-Glutamine + D-fructose-6-phosphate ⇌ L-Glutamate + D-Glucosamine phosphate  (c0br)
   Genes: fig|6666666.1104739.peg.394 or fig|6666666.1104739.peg.1538

20. L-Glutamate:ammonia ligase (ADP-forming) (rxn00187_c0br), EC 6.3.1.2
   ATP + NH3 + L-Glutamate → ADP + Phosphate + L-Glutamine + H+  (c0br)
   Genes: fig|6666666.1104739.peg.1521 or fig|6666666.1104739.peg.606

21. L-Glutamine amidohydrolase (rxn00189_c0br), EC 3.5.1.2, 3.5.1.38, 6.3.5.4
   H2O + L-Glutamine → NH3 + L-Glutamate  (c0br)
   Genes: fig|6666666.1104739.peg.451

22. L-Glutamate:NADP+ oxidoreductase (deaminating) (rxn00184_c0br), EC 1.4.1.3, 1.4.1.4
   H2O + NADP + L-Glutamate ⇌ NADPH + NH3 + 2-Oxoglutarate + H+  (c0br)
   Genes: fig|6666666.1104739.peg.1142

23. L-Glutamate:NADP+ oxidoreductase (transaminating) (rxn00085_c0br), EC 1.4.1.13
   NADP + 2 L-Glutamate ⇌ NADPH + 2-Oxoglutarate + L-Glutamine + H+  (c0br)
   Genes: (fig|6666666.1104739.peg.226) and (fig|6666666.1104739.peg.225)

24. L-aspartate:L-glutamine amido-ligase (AMP-forming) (rxn00416_c0br), EC 6.3.5.4
   L-Glutamine + ATP + H2O + L-Aspartate → L-Asparagine + 2 H+ + AMP + L-Glutamate + PPi  (c0br)
   Genes: unknown gene

25. L glutamate 1 carboxy lyase 4 aminobutanoate forming (rxn00194_c0br), EC 4.1.1.15
   L-Glutamate + H+ → CO2 + GABA  (c0br)
   Genes: fig|6666666.1104739.peg.1387

26. L-Citrulline:L-aspartate ligase (AMP-forming) (rxn01434_c0br), EC 6.3.4.5
   ATP + L-Aspartate + Citrulline ⇌ PPi + AMP + 2 H+ + L-Argininosuccinate  (c0br)
   Genes: fig|6666666.1104739.peg.316

27. 2 Nomega L argininosuccinate arginine lyase fumarate forming (rxn00802_c0br), EC 4.3.2.1
   L-Argininosuccinate ⇌ L-Arginine + Fumarate  (c0br)
   Genes: fig|6666666.1104739.peg.317

28. L-Alanine:glyoxylate aminotransferase (rxn00272_c0br), EC 2.6.1.44
   Glyoxalate + L-Alanine ⇌ Pyruvate + Glycine  (c0br)
   Genes: (fig|6666666.1104739.peg.1377) and (fig|6666666.1104739.peg.1377)

29. Carbon dioxide ammonia ligase ADP forming carbamate phosphorylating (rxn00113_c0br), EC 6.3.4.16, 6.3.4.16-
   H2O + 2 ATP + CO2 + NH3 ⇌ Carbamoylphosphate + 2 ADP + Phosphate + 3 H+  (c0br)
   Genes: fig|6666666.1104739.peg.180